photosynthetic 3-hydroxybutanoate biosynthesis (engineered) in Bacteroides uniformis ATCC 8492
Subsystem of Generated by homology with MetaCyc database (JunGeng/Microbiota-D3), a genome-scale metabolic model of Bacteroides uniformis ATCC 8492. It holds 4 reactions and 5 genes.

- 2-phospho-D-glycerate ⇌ 3-phospho-D-glycerate in the system. 2,3-bisphosphoglycerate-independent phosphoglycerate mutase;2,3-bisphosphoglycerate-dependent phosphoglycerate mutase;cofactor-independent phosphoglycerate mutase (EC 5.4.2.12), encoded by QWU49_RS07225 [WP_005828502.1] or gpmI [WP_005830427.1].
- 2-phospho-D-glycerate ⇌ phosphoenolpyruvate + H2O in the system. enolase;phosphoglycerate enolase;phosphopyruvate hydratase (EC 4.2.1.11), encoded by eno [WP_005826824.1] or eno [WP_005831501.1].
- ADP + phosphoenolpyruvate + H+ → ATP + pyruvate in the system. pyruvate kinase (EC 2.7.1.40), encoded by pyk [WP_005830765.1].
- CoA + NAD+ + pyruvate → acetyl-CoA + CO2 + NADH in the system. pyruvate dehydrogenase, encoded by lpdA [WP_005825257.1].